P1_H8 (Mvgnu/glyclact): Cysteine Metabolism
Organism: an organism or community that the file does not name
16 reactions and 33 genes.
The model file names no subsystems; reactions are grouped by the subsystem or pathway that their identifiers have in BiGG, VMH, KEGG or MetaCyc, so a group may be only a fragment of its pathway.

1. Alanyl aminopeptidase (cys-gly), EC 3.4.11.1, 3.4.11.2, 3.4.11.23, 3.4.13.-, 3.4.13.18
   Cys Gly + H2O => L-Cysteine + Glycine  (cytosol)
   Genes: BDPDOBOL_00986 or BDPDOBOL_01541 or BDPDOBOL_01965 or BDPDOBOL_03084 or BDPDOBOL_03252 or BDPDOBOL_03259 or BDPDOBOL_03292 or BDPDOBOL_04246

2. Cysteine Desulfhydrase, EC 4.4.1.1, 4.4.1.28, 4.4.1.8
   L-Cysteine + H2O => Hydrogen sulfide + Ammonium + Pyruvate  (cytosol)
   Genes: BDPDOBOL_01183

3. Cysteine synthase, EC 2.5.1.47, 2.5.1.65
   O-Acetyl-L-serine + Hydrogen sulfide => Acetate + L-Cysteine + H+  (cytosol)
   Genes: BDPDOBOL_02138 or BDPDOBOL_03328 or BDPDOBOL_03333

4. Cysteine desulfurase
   L-Cysteine <=> L-Alanine + Sulfur  (cytosol)
   Genes: BDPDOBOL_03252

5. Cysteine transaminase, EC 2.6.1.1, 2.6.1.3
   2-Oxoglutarate + L-Cysteine => L-Glutamate + Mercaptopyruvate  (cytosol)
   Genes: BDPDOBOL_03088

6. 3-mercaptopyruvate sulfurtransferase, EC 2.8.1.2
   Hydrogen cyanide + Mercaptopyruvate => H+ + Pyruvate + Thiocyanate  (cytosol)
   Genes: BDPDOBOL_03262

7. D-cysteine desulfhydrase, EC 4.4.1.15
   D-Cysteine + H2O => Hydrogen sulfide + Ammonium + Pyruvate  (cytosol)
   Genes: BDPDOBOL_00361

8. Sulfate adenyltransferase, EC 2.7.7.4
   ATP + GTP + H2O + Sulfate => Adenosine 5'-phosphosulfate + GDP + Phosphate + Diphosphate  (cytosol)
   Genes: BDPDOBOL_01448 or (BDPDOBOL_01448 and BDPDOBOL_01449)

9. Adenylyl-sulfate kinase, EC 2.7.1.25
   Adenosine 5'-phosphosulfate + ATP => ADP + H+ + 3'-Phosphoadenylyl sulfate  (cytosol)
   Genes: BDPDOBOL_01450

10. Phosphoadenylyl-sulfate reductase (thioredoxin), EC 1.8.4.8
   3'-Phosphoadenylyl sulfate + Reduced thioredoxin => 2 H+ + Adenosine 3',5'-bisphosphate + Sulfite + Oxidized thioredoxin  (cytosol)
   Genes: BDPDOBOL_01868 or BDPDOBOL_01977 or BDPDOBOL_02080 or BDPDOBOL_03983 or (BDPDOBOL_01443 and BDPDOBOL_03208) or (BDPDOBOL_01443 and BDPDOBOL_03983)

11. 3',5'-bisphosphate nucleotidase, EC 3.1.3.7, 3.1.3.97
   H2O + Adenosine 3',5'-bisphosphate => AMP + Phosphate  (cytosol)
   Genes: BDPDOBOL_01865

12. Sulfite reductase (NADPH2), EC 1.8.1.2
   5 H+ + 3 NADPH + Sulfite => 3 H2O + Hydrogen sulfide + 3 NADP+  (cytosol)
   Genes: BDPDOBOL_01441 and BDPDOBOL_01442

13. Phosphoadenylyl-sulfate reductase (glutaredoxin), EC 1.8.4.8
   Glutaredoxin (reduced) + 3'-Phosphoadenylyl sulfate => Glutaredoxin (oxidized) + 2 H+ + Adenosine 3',5'-bisphosphate + Sulfite  (cytosol)
   Genes: BDPDOBOL_01443 or BDPDOBOL_03166 or BDPDOBOL_03650 or BDPDOBOL_04225 or (BDPDOBOL_01443 and BDPDOBOL_02648) or (BDPDOBOL_01443 and BDPDOBOL_03166) or (BDPDOBOL_01443 and BDPDOBOL_04225)

14. Serine O-acetyltransferase, EC 2.3.1.30
   Acetyl-CoA + L-Serine <=> O-Acetyl-L-serine + CoA  (cytosol)
   Genes: BDPDOBOL_00236 or BDPDOBOL_02645

15. O-acetyl-L-serine sulfhydrylase, EC 2.5.1.47
   O-Acetyl-L-serine + Thiosulfate => Acetate + S-Sulfo-L-cysteine  (cytosol)
   Genes: BDPDOBOL_03328

16. S-sulfo-L-cysteine sulfite lyase
   2 Reduced glutathione + S-Sulfo-L-cysteine => L-Cysteine + Oxidized glutathione + H+ + Sulfite  (cytosol)

Genes: BDPDOBOL_01450, BDPDOBOL_00986, BDPDOBOL_01541, BDPDOBOL_01965, BDPDOBOL_03084, BDPDOBOL_03252, BDPDOBOL_03259, BDPDOBOL_03292, BDPDOBOL_04246, BDPDOBOL_01865, BDPDOBOL_00361, BDPDOBOL_01183, BDPDOBOL_02138, BDPDOBOL_03328, BDPDOBOL_03333, BDPDOBOL_03088, BDPDOBOL_03262, BDPDOBOL_01868, BDPDOBOL_01977, BDPDOBOL_02080, BDPDOBOL_03983, BDPDOBOL_01443, BDPDOBOL_03208, BDPDOBOL_03166, BDPDOBOL_03650, BDPDOBOL_04225, BDPDOBOL_02648, BDPDOBOL_01448, BDPDOBOL_01449, BDPDOBOL_00236, BDPDOBOL_02645, BDPDOBOL_01441, BDPDOBOL_01442